One subsystem of GEM-MIT1002_Prokka_SEED_model (C-CoMP-STC/GEM-mit1002), a genome-scale metabolic model of Alteromonas macleodii: 3 reactions and 6 genes.
The model file names no subsystems; reactions are grouped by the subsystem or pathway that their identifiers have in BiGG, VMH, KEGG or MetaCyc, so a group may be only a fragment of its pathway.

1. GTP 7,8-8,9-dihydrolase, EC 3.5.4.16
   H2O + GTP -> Formate + H+ + 7,8-Dihydroneopterin 3'-triphosphate  (cytosol_0)
   Genes: MIT1002_03861 or MIT1002_03758

2. S-adenosylmethione:2-demthylmenaquinole methyltransferase (menaquinone 8), EC 2.1.1.163
   S-Adenosyl-L-methionine + 2-Demethylmenaquinol 8 <-> S-Adenosyl-homocysteine + H+ + Menaquinol 8  (cytosol_0)
   Genes: MIT1002_01381 or MIT1002_03631

3. 2-octaprenyl-3-methyl-6-methoxy-1,4-benzoquinol hydroxylase, EC 1.14.-.-, 1.14.99.60
   O2 + 2-Octaprenyl3-methyl-6-methoxy- 1,4-benzoquinol + A(H2) <-> H2O + 2-Octaprenyl-3-methyl-5-hydroxy-6-methoxy-1,4-benzoquinone + an oxidized electron carrier  (cytosol_0)
   Genes: MIT1002_01481 or MIT1002_01789

Subsystem: superpathway of chorismate metabolism